Selenocompound metabolism in Ruminococcus champanellensis 18P13 = JCM 17042
Subsystem of 213810.4 (emmamglass/ProbioticsAndWomensHealth), a genome-scale metabolic model of Ruminococcus champanellensis 18P13 = JCM 17042. It holds 5 reactions and 11 genes.
The model file names no subsystems; reactions are grouped by the subsystem or pathway that their identifiers have in BiGG, VMH, KEGG or MetaCyc, so a group may be only a fragment of its pathway.
Identifiers like eel:EUBELI_01383 are KEGG genes, often of other species, which seem to stand in for this genome's matching genes.

- 5-Methyltetrahydropteroyltri-L-glutamate + Selenohomocysteine <=> Tetrahydropteroyltri-L-glutamate + Selenomethionine in the cytosol. 5-methyltetrahydropteroyltri-L-glutamate:L-selenohomocysteine Se-methyltransferase (EC 2.1.1.13, 2.1.1.14), encoded by eel:EUBELI_01383 or rch:RUM_22270.
- Selenate + ATP <=> PPi + Adenylylselenate in the cytosol. ATP:selenate adenylyltransferase (EC 2.7.7.4), encoded by brk:CWS35_01960 or bob:GN304_01215 or mmc:Mmcs_0387 or gsu:GSU1718 or nio:NITINOP_1277 or ctyk:CTK_C12920.
- Selenite + 3 NADPH + 4 H+ <=> 3 H2O + 3 NADP + Selenide in the cytosol. Hydrogen selenide:NADP+ oxidoreductase (EC 1.8.1.-, 1.8.1.9), encoded by rch:RUM_06340 or ahm:TL08_15550.
- Methylselenic acid + 2 NADPH + 3 H+ <=> Methaneselenol + 2 H2O + 2 NADP in the cytosol. methaneselenol:NADP+ oxidoreductase (EC 1.8.1.9), encoded by rch:RUM_06340 or ahm:TL08_15550.
- O-Phosphorylhomoserine + Selenocysteine <=> Selenocystathionine + Phosphate in the cytosol. O-phosphorylhomoserine phosphate-lyase (adding selenocysteine) (EC 2.5.1.48), encoded by mhas:MHAS_03243.

Genes: eel:EUBELI_01383, rch:RUM_22270, brk:CWS35_01960, bob:GN304_01215, mmc:Mmcs_0387, gsu:GSU1718, nio:NITINOP_1277, ctyk:CTK_C12920, rch:RUM_06340, ahm:TL08_15550, mhas:MHAS_03243